adenine and adenosine salvage V in an organism or community that the file does not name
Subsystem of filtered-Reactions.tbl (DriesClose/Validation-PaRMMoSaHN), a genome-scale metabolic model of an organism or community that the file does not name. It holds 11 reactions and 2 genes.

- Phosphate + Adenosine ⇌ Adenine + Ribose 1-phosphate in the cytosol. Adenosine:phosphate alpha-D-ribosyltransferase (EC 2.4.2.1), encoded by HFBJIN_16220 or HFBJIN_21045. KEGG R01561; MetaNetX MNXR103343.
- Phosphate + Deoxyadenosine ⇌ Adenine + deoxyribose-1-phosphate in the cytosol. Deoxyadenosine:orthophosphate ribosyltransferase (EC 2.4.2.1), encoded by HFBJIN_16220 or HFBJIN_21045. KEGG R02557; MetaNetX MNXR103344.
- Phosphate + Deoxyguanosine ⇌ Guanine + deoxyribose-1-phosphate in the cytosol. Deoxyguanosine:orthophosphate ribosyltransferase (EC 2.4.2.1), encoded by HFBJIN_16220 or HFBJIN_21045. KEGG R01969; MetaNetX MNXR103346.
- Phosphate + Guanosine ⇌ Ribose 1-phosphate + Guanine in the cytosol. guanosine:phosphate alpha-D-ribosyltransferase (EC 2.4.2.1), encoded by HFBJIN_16220 or HFBJIN_21045. KEGG R02147; MetaNetX MNXR103345.
- Phosphate + Inosine ⇌ Ribose 1-phosphate + HYXN in the cytosol. inosine:phosphate alpha-D-ribosyltransferase (EC 2.4.2.1), encoded by HFBJIN_16220 or HFBJIN_21045. KEGG R01863; MetaNetX MNXR103347.
- Phosphate + Deoxyinosine ⇌ HYXN + deoxyribose-1-phosphate in the cytosol. Deoxyinosine:orthophosphate ribosyltransferase (EC 2.4.2.1), encoded by HFBJIN_16220 or HFBJIN_21045. KEGG R02748; MetaNetX MNXR103348.
- Phosphate + Deoxyuridine ⇌ Uracil + deoxyribose-1-phosphate in the cytosol. deoxyuridine:orthophosphate 2-deoxy-D-ribosyltransferase (EC 2.4.2.1), encoded by HFBJIN_16220 or HFBJIN_21045. KEGG R02484; MetaNetX MNXR97818.
- Phosphate + Nebularine ⇌ Ribose 1-phosphate + Purine in the cytosol. purine-nucleoside:phosphate ribosyltransferase (EC 2.4.2.1), encoded by HFBJIN_16220 or HFBJIN_21045. KEGG R08368; MetaNetX MNXR103350.
- Phosphate + N-Ribosylnicotinamide → H+ + Ribose 1-phosphate + Nicotinamide in the cytosol. N-Ribosylnicotinamide:orthophosphate ribosyltransferase (EC 2.4.2.1), encoded by HFBJIN_16220 or HFBJIN_21045. KEGG R02294; MetaNetX MNXR103048.
- Phosphate + Nicotinate D-ribonucleoside → H+ + Ribose 1-phosphate + Niacin in the cytosol. Nicotinate D-ribonucleoside:orthophosphate ribosyltransferase (EC 2.4.2.1), encoded by HFBJIN_16220 or HFBJIN_21045. KEGG R02295; MetaNetX MNXR102011.
- Phosphate + Xanthosine → Ribose 1-phosphate + XAN in the cytosol. Xanthosine:orthophosphate ribosyltransferase (EC 2.4.2.1), encoded by HFBJIN_16220 or HFBJIN_21045. KEGG R02297; MetaNetX MNXR103349.

Genes: HFBJIN_16220, HFBJIN_21045